One subsystem of 685782.3 (emmamglass/ProbioticsAndWomensHealth), a genome-scale metabolic model of Bartonella rochalimae ATCC BAA-1498: 9 reactions and 13 genes.
The model file names no subsystems; reactions are grouped by the subsystem or pathway that their identifiers have in BiGG, VMH, KEGG or MetaCyc, so a group may be only a fragment of its pathway.
The model names genes by KEGG entries, such as bara:BA1379B_009770. These are probably homologs, not this organism's own genes.

- tetrahydrodipicolinate + NAD <-> Dihydrodipicolinate + NADH + H+ in the cytosol. (S)-2,3,4,5-tetrahydropyridine-2,6-dicarboxylate:NAD(P)+ oxidoreductase (EC 1.3.1.26), encoded by bara:BA1379B_009770.
- NADP + tetrahydrodipicolinate <-> NADPH + H+ + Dihydrodipicolinate in the cytosol. (S)-2,3,4,5-tetrahydropyridine-2,6-dicarboxylate:NAD(P)+ oxidoreductase (EC 1.3.1.26), encoded by bara:BA1379B_009770.
- N-Succinyl-L-2,6-diaminopimelate + H2O <-> Succinate + LL-2,6-Diaminopimelate in the cytosol. N-Succinyl-LL-2,6-diaminoheptanedioate amidohydrolase (EC 3.5.1.18), encoded by bara:BA1379B_012800 or smc:SmuNN2025_0212.
- LL-2,6-Diaminopimelate <-> meso-2,6-Diaminopimelate in the cytosol. DAPE (EC 5.1.1.7), encoded by bara:BA1379B_012260.
- meso-2,6-Diaminopimelate + ATP + UDP-N-acetylmuramoyl-L-alanyl-D-glutamate -> UDP-N-acetylmuramoyl-L-alanyl-D-gamma-glutamyl-meso-2-6-diaminopimelate + ADP + Phosphate + H+ in the cytosol. Udp-N-Acetylmuramoyl-L-Alanyl-D-Glutamate:(L)-Meso-2,6-Diaminoheptanedioate Gamma-Ligase (Adp-Forming) (EC 6.3.2.13), encoded by dvn:HQ394_11135 or bara:BA1379B_002730.
- Ala-Ala + UDP-N-acetylmuramoyl-L-alanyl-D-gamma-glutamyl-meso-2-6-diaminopimelate + ATP <-> UDP-N-acetylmuramoyl-L-alanyl-D-glutamyl-6-carboxy-L-lysyl-D-alanyl- D-alanine + ADP + Phosphate + H+ in the cytosol. UDP-N-acetylmuramoyl-L-alanyl-D-glutamyl-meso-2,6-diaminopimeloyl-D-alanyl-D-alanine synthetase (EC 6.3.2.10, 6.3.2.15), encoded by net:Neut_0908 or halk:CUU95_12670 or bara:BA1379B_002740 or hmo:HM1_1592.
- H+ + meso-2,6-Diaminopimelate -> L-Lysine + CO2 in the cytosol. DAP-decarboxylase (EC 4.1.1.20), encoded by bara:BA1379B_011870.
- 2-Oxoglutarate + N-Succinyl-L-2,6-diaminopimelate <-> N-Succinyl-L-2-amino-6-oxopimelate + L-Glutamate in the cytosol. N-Succinyl-L-2,6-Diaminoheptanedioate:2-Oxoglutarate Amino-Transferase (EC 2.6.1.17), encoded by bara:BA1379B_013370.
- H2O + Succinyl-CoA + tetrahydrodipicolinate <-> N-Succinyl-L-2-amino-6-oxopimelate + CoA in the cytosol. Succinyl-Coa:2,3,4,5-Tetrahydropyridine-2,6-Dicarboxylate N-Succinyltransferase (EC 2.3.1.117), encoded by bara:BA1379B_013030.

Subsystem: Lysine biosynthesis